One subsystem of 1307428.4 (emmamglass/PATHGENN), a genome-scale metabolic model of Fusobacterium nucleatum subsp. nucleatum ChDC F316: 6 reactions and 7 genes.
The model file names no subsystems; reactions are grouped by the subsystem or pathway that their identifiers have in BiGG, VMH, KEGG or MetaCyc, so a group may be only a fragment of its pathway.
Identifiers like slac:SKTS_14590 are KEGG genes, often of other species, which seem to stand in for this genome's matching genes.

- UDP-N-acetylmuramoyl-L-alanyl-D-glutamyl-L-lysine + ATP + Ala-Ala <-> UDP-N-acetylmuramoyl-L-alanyl-D-glutamyl-L-lysyl-D-alanyl-D-alanine + ADP + Phosphate + H+ in the cytosol. Udp-N-Acetylmuramoyl-L-Alanyl-D-Glutamyl-L-Lysine:Alanyl-D-Alanine Ligase (Adp-Forming) (EC 6.3.2.10), encoded by slac:SKTS_14590 or fnu:FN1461 or hmo:HM1_1592 or halk:CUU95_12670.
- Bactoprenyl diphosphate + H2O -> Undecaprenylphosphate + Phosphate + 2 H+ in the cytosol. Undecaprenyl-diphosphate phosphohydrolase (EC 3.6.1.27), encoded by fnu:FN1702.
- UDPMurAc(oyl-L-Ala-D-gamma-Glu-L-Lys-D-Ala-D-Ala) + Undecaprenylphosphate <-> MurAc(oyl-L-Ala-D-gamma-Glu-L-Lys-D-Ala-D-Ala)-diphospho- undecaprenol + UMP in the cytosol. Udpmurac(Oyl-L-Ala-D-Gamma-Glu-L-Lys-D-Ala-D-Ala):Undecaprenyl-Phosphate Phospho-N-Acetylmuramoyl-Pentapeptide-Transferase (EC 2.7.8.13), encoded by fnu:FN1459.
- Undecaprenylphosphate + UDP-N-acetylmuramoyl-L-alanyl-D-glutamyl-6-carboxy-L-lysyl-D-alanyl- D-alanine <-> UMP + Undecaprenyl-diphospho-N-acetylmuramoyl-L-alanyl-D-glutamyl-meso-2-6-diaminopimeloyl-D-alanyl-D-alanine in the cytosol. Udp-N-Acetylmuramoyl-L-Alanyl-Gamma-D-Glutamyl-Meso-2,6-Diaminopimeloyl-D-Alanyl-D-Alanine:Undecaprenyl-Phosphate Phospho-N-Acetylmuramoyl-Pentapeptide-Transferase (EC 2.7.8.13), encoded by fnu:FN1459.
- Undecaprenyl-diphospho-N-acetylmuramoyl-L-alanyl-D-glutamyl-meso-2-6-diaminopimeloyl-D-alanyl-D-alanine + UDP-N-acetylglucosamine <-> Undecaprenyl-diphospho-N-acetylmuramoyl--N-acetylglucosamine-L-ala-D-glu-meso-2-6-diaminopimeloyl-D-ala-D-ala + UDP in the cytosol. Udp-N-Acetyl-D-Glucosamine:Undecaprenyl-Diphospho-N-Acetylmuramoyl-L-Alanyl-Gamma-D-Glutamyl-Meso-2,6-Diaminopimeloyl-D-Alanyl-D-Alanine 4-Beta-N-Acetylglucosaminlytransferase (EC 2.4.1.227), encoded by fnu:FN1457.
- MurAc(oyl-L-Ala-D-gamma-Glu-L-Lys-D-Ala-D-Ala)-diphospho- undecaprenol + UDP-N-acetylglucosamine <-> Undecaprenyl-diphospho-N-acetylmuramoyl-(N-acetylglucosamine)-L-alanyl-gamma-D-glutamyl-L-lysyl-D-alanyl-D-alanine + UDP in the cytosol. Udp-N-Acetyl-D-Glucosamine:N-Acetyl-Alpha-D-Muramyl(Oyl-L-Ala-Gamma-D-Glu-L-Lys-D-Ala-D-Ala)-Diphosphoundecaprenol 4-Beta-N-Acetylglucosaminlytransferase (EC 2.4.1.227), encoded by fnu:FN1457.

Subsystem: Peptidoglycan biosynthesis